One subsystem of . (ModelSEED/MicrobiomeNotebooks), a genome-scale metabolic model of Anaerostipes caccae L1-92: 3 reactions and 4 genes.
The model file names no subsystems; reactions are grouped by the subsystem or pathway that their identifiers have in BiGG, VMH, KEGG or MetaCyc, so a group may be only a fragment of its pathway.

- L-Aspartate + H+ -> CO2 + beta-Alanine in the cytosol. L-aspartate 1-carboxy-lyase (beta-alanine-forming) (EC 4.1.1.11, 4.1.1.15), encoded by KCEMEB_16150.
- NADH + 2 H+ + beta-Alanine <-> H2O + NAD + 3-Aminopropanal in the cytosol. 3-aminopropanal:NAD+ oxidoreductase (EC 1.2.1.-, 1.2.1.19, 1.2.1.3), encoded by KCEMEB_08895 or KCEMEB_09260.
- ATP + beta-Alanine + Pantoate -> PPi + AMP + 2 H+ + PAN in the cytosol. (R)-Pantoate:beta-alanine ligase (AMP-forming) (EC 6.3.2.1), encoded by KCEMEB_16155.

Genes: KCEMEB_16150, KCEMEB_08895, KCEMEB_09260, KCEMEB_16155

Subsystem: beta-Alanine metabolism